Stilbenoid, diarylheptanoid and gingerol biosynthesis in Alicycliphilus denitrificans (strain JCM 14587 / BC)
Subsystem of Path2Models BMID000000140473, a genome-scale metabolic model of Alicycliphilus denitrificans (strain JCM 14587 / BC). It holds 1 reaction and 1 gene.
The model assigns no subsystems; reactions are grouped by the KEGG pathway of their KEGG reaction, so a group may be only a fragment of its pathway. Arrows are two-way because the pipeline did not curate directions.

1. R04257, EC 1.14.-.-
   piceatannol ⇌ trans-resveratrol  (intracellular)
   Genes: Alide_3136